Starch and sucrose metabolism - Bartonella henselae BM1374163
KEGG pathway bhn00500
Organism: Bartonella henselae BM1374163 (Prokaryotes > Bacteria > Alphaproteobacteria > Bartonella)
The steps and any description are KEGG's general ones. This genome's genes are matched to them by orthology.
Only part of this genome's gene assignments is listed here.
Class: Metabolism > Carbohydrate metabolism

## Reactions
  D-Glucose 1-phosphate => UDP-glucose. UTP + D-Glucose 1-phosphate <=> Diphosphate + UDP-glucose (R00289, EC 2.7.7.9). Catalysed by UTP--glucose-1-phosphate uridylyltransferase: galU (PRJBM_00184).
  D-Glucose 1-phosphate <=> D-Glucose 6-phosphate (R08639, EC 5.4.2.2). Catalysed by phosphoglucomutase: pgm (PRJBM_01340).
  D-Glucose 6-phosphate <=> D-Fructose 6-phosphate (R00771, EC 5.3.1.9). Catalysed by glucose-6-phosphate isomerase: pgi (PRJBM_00141).
